Glycerophospholipid metabolism in Streptococcus pneumoniae EU NP02
Subsystem of AGORA2 Streptococcus pneumoniae EU NP02, a genome-scale metabolic model of Streptococcus pneumoniae EU NP02, version 2.01. It holds 123 reactions and 16 genes.

1. 14-methyl-hexa-decanoyl-ACP[acyl-carrier-protein] transferase (AIHPDCOATA), EC 2.3.1.180
   14-methyl-hexa-decanoyl-ACP + Coenzyme A <=> acyl carrier protein + fa12coa,Anteiso-C17:0 CoA Anteisoheptadecanoyl-CoA  (cytosol)
   Genes: CN67_RS05165
   MetaNetX MNXR53361

2. 2-methylbutanoyl-CoA[acyl-carrier-protein] transferase (2MBCOATA), EC 2.3.1.180
   2-methylbutanoyl-CoA(4-) + acyl carrier protein <=> 2-methylbutanoyl-ACP,2-methylbutyryl-ACP + Coenzyme A  (cytosol)
   Genes: CN67_RS05165
   MetaNetX MNXR53357

3. 12-methyl-tetra-decanoyl-ACP[acyl-carrier-protein] transferase (AIPDCOATA), EC 2.3.1.180
   12-methyl-tetra-decanoyl-ACP + Coenzyme A <=> acyl carrier protein + fa4coa,Anteiso-C15:0 CoA Anteisopentadecanoyl-CoA  (cytosol)
   Genes: CN67_RS05165
   MetaNetX MNXR53360

4. 2-methylpropionyl-CoA[acyl-carrier-protein] transferase (IBCOATA), EC 2.3.1.180
   acyl carrier protein + isobutyryl-CoA(4-) <=> 2-methylpropionyl-ACP,isobutyryl-ACP + Coenzyme A  (cytosol)
   Genes: CN67_RS05165
   MetaNetX MNXR53359

5. 14-methyl-pentadecanoyl-ACP[acyl-carrier-protein] transferase (IHDCOATA), EC 2.3.1.180
   14-methyl-pentadecanoyl-ACP + Coenzyme A <=> acyl carrier protein + fa6coa,Iso-C16:0 CoA Isohexadecanoyl-CoA  (cytosol)
   Genes: CN67_RS05165
   MetaNetX MNXR53365

6. 15-methyl-hexa-decanoyl-ACP[acyl-carrier-protein] transferase (IHPDCOATA), EC 2.3.1.180
   15-methyl-hexa-decanoyl-ACP + Coenzyme A <=> acyl carrier protein + fa11coa, Iso-C17:0 CoA Isoheptadecanoyl-CoA  (cytosol)
   Genes: CN67_RS05165
   MetaNetX MNXR53363

7. 13-methyl-tetra-decanoyl-ACP[acyl-carrier-protein] transferase (IPDCOATA), EC 2.3.1.180
   13-methyl-tetra-decanoyl-ACP + Coenzyme A <=> acyl carrier protein + fa3coa,Iso-C15:0 CoA Isopentadecanoyl-CoA  (cytosol)
   Genes: CN67_RS05165
   MetaNetX MNXR53362

8. 12-methyl-tridecanoyl-ACP[acyl-carrier-protein] transferase (ITDCOATA), EC 2.3.1.180
   12-methyl-tridecanoyl-ACP + Coenzyme A <=> acyl carrier protein + fa1coa,Iso-C14:0 CoA Isotetradecanoyl-CoA  (cytosol)
   Genes: CN67_RS05165
   MetaNetX MNXR53364

9. 3-methylbutanoyl-CoA[acyl-carrier-protein] transferase (IVCOATA), EC 2.3.1.180
   acyl carrier protein + Isovaleryl-CoA <=> 3-methylbutanoyl-ACP,isovaleryl-ACP + Coenzyme A  (cytosol)
   Genes: CN67_RS05165
   MetaNetX MNXR53358

10. hexadecanoyl-ACP[acyl-carrier-protein] transferase (PMTCOATA), EC 2.3.1.180
   Coenzyme A + Palmitoyl-ACP (n-C16:0ACP) <=> acyl carrier protein + Palmitoyl-CoA (n-C16:0CoA)  (cytosol)
   Genes: CN67_RS05165
   MetaNetX MNXR78083

11. stearyl-ACP[acyl-carrier-protein] transferase (STCOATA), EC 2.3.1.180
   Coenzyme A + Octadecanoyl-ACP (n-C18:0ACP) <=> acyl carrier protein + Stearoyl-CoA (n-C18:0CoA)  (cytosol)
   Genes: CN67_RS05165
   MetaNetX MNXR53368

12. tetradecanoyl-ACP[acyl-carrier-protein] transferase (TDCOATA), EC 2.3.1.180
   Coenzyme A + Myristoyl-ACP (n-C14:0ACP) <=> acyl carrier protein + Tetradecanoyl-CoA (n-C14:0CoA)  (cytosol)
   Genes: CN67_RS05165
   MetaNetX MNXR53366

13. myristoyl-1-acylglycerol-3-phosphate O-acyltransferase (ACOAAGPAT140), EC 2.3.1.51
   1-tetradecanoyl-sn-glycerol 3-phosphate + Tetradecanoyl-CoA (n-C14:0CoA) => Coenzyme A + 1,2-ditetradecanoyl-sn-glycerol 3-phosphate  (cytosol)
   Genes: CN67_RS07900
   MetaNetX MNXR94333

14. CDP-diacylglycerol synthetase (n-C14:0) (DASYN140), EC 2.7.7.41
   CTP + proton + 1,2-ditetradecanoyl-sn-glycerol 3-phosphate => CDP-1,2-ditetradecanoylglycerol + Diphosphate  (cytosol)
   Genes: CN67_RS04550
   MetaNetX MNXR82152

15. Phosphatidylglycerol synthase (n-C14:0) (PGSA140), EC 2.7.8.5
   CDP-1,2-ditetradecanoylglycerol + Glycerol 3-phosphate => CMP + proton + Phosphatidylglycerophosphate (ditetradecanoyl, n-C14:0)  (cytosol)
   Genes: CN67_RS13660
   MetaNetX MNXR69693

16. phosphatidylglycerol phosphate phosphatase (n-C14:0) (PGPP140), EC 3.1.3.27
   Water + Phosphatidylglycerophosphate (ditetradecanoyl, n-C14:0) => Phosphatidylglycerol (ditetradecanoyl, n-C14:0) + hydrogenphosphate  (cytosol)
   Genes: CN67_RS11945
   MetaNetX MNXR94243

17. myristoyl-cardiolipin synthase (CLPNS140), EC 2.7.8.-
   2 Phosphatidylglycerol (ditetradecanoyl, n-C14:0) <=> cardiolipin (tetratetradecanoyl, n-C14:0) + Glycerol  (cytosol)
   Genes: CN67_RS04245
   MetaNetX MNXR94338

18. palmitoyl-cardiolipin synthase (CLPNS160), EC 2.7.8.-
   2 Phosphatidylglycerol (dihexadecanoyl, n-C16:0) <=> cardiolipin (tetrahexadecanoyl, n-C16:0) + Glycerol  (cytosol)
   Genes: CN67_RS04245
   MetaNetX MNXR80553

19. stearoyl-cardiolipin synthase (CLPNS180), EC 2.7.8.-
   2 Phosphatidylglycerol (dioctadecanoyl, n-C18:0) <=> cardiolipin (tetraoctadecanoyl, n-C18:0) + Glycerol  (cytosol)
   Genes: CN67_RS04245
   MetaNetX MNXR80555

20. anteisopentadecanoyl-cardiolipin synthase (CLPNSAI15), EC 2.7.8.-
   2 Phosphatidylglycerol (12-methyl-tetradecanoyl, anteiso-C15) <=> cardiolipin (12-methyl-tetradecanoyl, anteiso-C15) + Glycerol  (cytosol)
   Genes: CN67_RS04245
   MetaNetX MNXR80560

21. anteisoheptadecanoyl-cardiolipin synthase (CLPNSAI17), EC 2.7.8.-
   2 Phosphatidylglycerol (14-methyl-hexadecanoyl, anteiso-C17) <=> cardiolipin (14-methyl-hexadecanoyl, anteiso-C17) + Glycerol  (cytosol)
   Genes: CN67_RS04245
   MetaNetX MNXR80557

22. isotetradecanoyl-cardiolipin synthase (CLPNSI14), EC 2.7.8.-
   2 Phosphatidylglycerol (12-methyltridecanoyl, iso-C14) <=> cardiolipin (12-methyl-tridecanoyl, iso-C14) + Glycerol  (cytosol)
   Genes: CN67_RS04245
   MetaNetX MNXR80558

23. isopentadecanoyl-cardiolipin synthase (CLPNSI15), EC 2.7.8.-
   2 Phosphatidylglycerol (13-methyltetradecanoyl, iso-C15) <=> cardiolipin (13-methyl-tetradecanoyl, iso-C15) + Glycerol  (cytosol)
   Genes: CN67_RS04245
   MetaNetX MNXR80559

24. isohexadecanoyl-cardiolipin synthase (CLPNSI16), EC 2.7.8.-
   2 Phosphatidylglycerol (14-methylpentadecanoyl, iso-C16) <=> cardiolipin (14-methyl-pentadecanoyl, iso-C16) + Glycerol  (cytosol)
   Genes: CN67_RS04245
   MetaNetX MNXR80561

25. isoheptadecanoyl-cardiolipin synthase (CLPNSI17), EC 2.7.8.-
   2 Phosphatidylglycerol (15-methyl-hexadecanoyl, iso-C17) <=> cardiolipin (15-methyl-hexadecanoyl, iso-C17) + Glycerol  (cytosol)
   Genes: CN67_RS04245
   MetaNetX MNXR80556

26. Glycerol dehydrogenase (GLYCDx), EC 1.1.1.6
   Glycerol + Nicotinamide adenine dinucleotide => glycerone + proton + Nicotinamide adenine dinucleotide - reduced  (cytosol)
   Genes: CN67_RS04510
   MetaNetX MNXR69172

27. Glycerol Kinase (GLYK), EC 2.7.1.30
   ATP + Glycerol => ADP + Glycerol 3-phosphate + proton  (cytosol)
   Genes: CN67_RS13470
   Rhea 21647; KEGG R00847; MetaNetX MNXR100348

28. glycerol-3-phosphate acyltransferase (C12:0) (G3PAT120), EC 2.3.1.15
   Dodecanoyl-ACP (n-C12:0ACP) + Glycerol 3-phosphate => 1-acyl-sn-glycerol 3-phosphate(2-) + acyl carrier protein  (cytosol)
   Genes: CN67_RS08890 and CN67_RS03425
   MetaNetX MNXR55513

29. 1-tetradecanoyl-sn-glycerol 3-phosphate O-acyltransferase (n-C12:0) (AGPAT120), EC 2.3.1.51
   1-acyl-sn-glycerol 3-phosphate(2-) + Dodecanoyl-ACP (n-C12:0ACP) => acyl carrier protein + 1,2-didodecanoyl-sn-glycerol 3-phosphate  (cytosol)
   Genes: CN67_RS07900
   MetaNetX MNXR68311

30. CDP-diacylglycerol synthetase (n-C12:0) (DASYN120), EC 2.7.7.41
   CTP + proton + 1,2-didodecanoyl-sn-glycerol 3-phosphate => CDP-1,2-didodecanoylglycerol + Diphosphate  (cytosol)
   Genes: CN67_RS04550
   MetaNetX MNXR68647

31. Phosphatidylglycerol synthase (n-C12:0) (PGSA120), EC 2.7.8.5
   CDP-1,2-didodecanoylglycerol + Glycerol 3-phosphate => CMP + proton + Phosphatidylglycerophosphate (didodecanoyl, n-C12:0)  (cytosol)
   Genes: CN67_RS13660
   MetaNetX MNXR69692

32. phosphatidylglycerol phosphate phosphatase (n-C14:0) (PGPP120), EC 3.1.3.27
   Water + Phosphatidylglycerophosphate (didodecanoyl, n-C12:0) => Phosphatidylglycerol (didodecanoyl, n-C12:0) + hydrogenphosphate  (cytosol)
   Genes: CN67_RS11945
   MetaNetX MNXR69680

33. glycerol-3-phosphate acyltransferase (C14:0) (G3PAT140), EC 2.3.1.15
   Glycerol 3-phosphate + Myristoyl-ACP (n-C14:0ACP) => 1-tetradecanoyl-sn-glycerol 3-phosphate + acyl carrier protein  (cytosol)
   Genes: CN67_RS08890 and CN67_RS03425
   MetaNetX MNXR69065

34. 1-tetradecanoyl-sn-glycerol 3-phosphate O-acyltransferase (n-C14:0) (AGPAT140), EC 2.3.1.51
   1-tetradecanoyl-sn-glycerol 3-phosphate + Myristoyl-ACP (n-C14:0ACP) => acyl carrier protein + 1,2-ditetradecanoyl-sn-glycerol 3-phosphate  (cytosol)
   Genes: CN67_RS07900
   MetaNetX MNXR81582

35. glycerol-3-phosphate acyltransferase (C14:1) (G3PAT141), EC 2.3.1.15
   Glycerol 3-phosphate + cis-tetradec-7-enoyl-[acyl-carrier protein] (n-C14:1) => 1-tetradec-7-enoyl-sn-glycerol 3-phosphate + acyl carrier protein  (cytosol)
   Genes: CN67_RS08890 and CN67_RS03425
   MetaNetX MNXR69066

36. 1-tetradec-7-enoyl-sn-glycerol 3-phosphate O-acyltransferase (n-C14:1) (AGPAT141), EC 2.3.1.51
   1-tetradec-7-enoyl-sn-glycerol 3-phosphate + cis-tetradec-7-enoyl-[acyl-carrier protein] (n-C14:1) => acyl carrier protein + 1,2-ditetradec-7-enoyl-sn-glycerol 3-phosphate  (cytosol)
   Genes: CN67_RS07900
   MetaNetX MNXR68313

37. CDP-diacylglycerol synthetase (n-C14:1) (DASYN141), EC 2.7.7.41
   CTP + proton + 1,2-ditetradec-7-enoyl-sn-glycerol 3-phosphate => CDP-1,2-ditetradec-7-enoylglycerol + Diphosphate  (cytosol)
   Genes: CN67_RS04550
   MetaNetX MNXR68649

38. Phosphatidylglycerol synthase (n-C14:1) (PGSA141), EC 2.7.8.5
   CDP-1,2-ditetradec-7-enoylglycerol + Glycerol 3-phosphate => CMP + proton + Phosphatidylglycerophosphate (ditetradec-7-enoyl, n-C14:1)  (cytosol)
   Genes: CN67_RS13660
   MetaNetX MNXR69694

39. phosphatidylglycerol phosphate phosphatase (n-C14:1) (PGPP141), EC 3.1.3.27
   Water + Phosphatidylglycerophosphate (ditetradec-7-enoyl, n-C14:1) => Phosphatidylglycerol (ditetradec-7-enoyl, n-C14:1) + hydrogenphosphate  (cytosol)
   Genes: CN67_RS11945
   MetaNetX MNXR94244

40. glycerol-3-phosphate acyltransferase (C16:0) (G3PAT160), EC 2.3.1.15
   Glycerol 3-phosphate + Palmitoyl-ACP (n-C16:0ACP) => 1-hexadecanoyl-sn-glycerol 3-phosphate + acyl carrier protein  (cytosol)
   Genes: CN67_RS03425 and CN67_RS08890
   MetaNetX MNXR69067

41. palmitoyl-1-acylglycerol-3-phosphate O-acyltransferase (ACOAAGPAT160), EC 2.3.1.51
   1-hexadecanoyl-sn-glycerol 3-phosphate + Palmitoyl-CoA (n-C16:0CoA) => Coenzyme A + 1,2-dihexadecanoyl-sn-glycerol 3-phosphate  (cytosol)
   Genes: CN67_RS07900
   MetaNetX MNXR94332

42. CDP-diacylglycerol synthetase (n-C16:0) (DASYN160), EC 2.7.7.41
   CTP + proton + 1,2-dihexadecanoyl-sn-glycerol 3-phosphate => CDP-1,2-dihexadecanoylglycerol + Diphosphate  (cytosol)
   Genes: CN67_RS04550
   MetaNetX MNXR82153

43. Phosphatidylglycerol synthase (n-C16:0) (PGSA160), EC 2.7.8.5
   CDP-1,2-dihexadecanoylglycerol + Glycerol 3-phosphate => CMP + proton + Phosphatidylglycerophosphate (dihexadecanoyl, n-C16:0)  (cytosol)
   Genes: CN67_RS13660
   MetaNetX MNXR69695

44. phosphatidylglycerol phosphate phosphatase (n-C16:0) (PGPP160), EC 3.1.3.27
   Water + Phosphatidylglycerophosphate (dihexadecanoyl, n-C16:0) => Phosphatidylglycerol (dihexadecanoyl, n-C16:0) + hydrogenphosphate  (cytosol)
   Genes: CN67_RS11945
   MetaNetX MNXR69683

45. 1-hexadecanoyl-sn-glycerol 3-phosphate O-acyltransferase (n-C16:0) (AGPAT160), EC 2.3.1.51
   1-hexadecanoyl-sn-glycerol 3-phosphate + Palmitoyl-ACP (n-C16:0ACP) => acyl carrier protein + 1,2-dihexadecanoyl-sn-glycerol 3-phosphate  (cytosol)
   Genes: CN67_RS07900
   MetaNetX MNXR81583

46. glycerol-3-phosphate acyltransferase (C16:1) (G3PAT161), EC 2.3.1.15
   Glycerol 3-phosphate + cis-hexadec-9-enoyl-[acyl-carrier protein] (n-C16:1) => 1-hexadec-9-enoyl-sn-glycerol 3-phosphate + acyl carrier protein  (cytosol)
   Genes: CN67_RS08890 and CN67_RS03425
   MetaNetX MNXR82925

47. 1-hexadec-7-enoyl-sn-glycerol 3-phosphate O-acyltransferase (n-C16:1) (AGPAT161), EC 2.3.1.51
   1-hexadec-9-enoyl-sn-glycerol 3-phosphate + cis-hexadec-9-enoyl-[acyl-carrier protein] (n-C16:1) => acyl carrier protein + 1,2-dihexadec-9-enoyl-sn-glycerol 3-phosphate  (cytosol)
   Genes: CN67_RS07900
   MetaNetX MNXR81585

48. CDP-diacylglycerol synthetase (n-C16:1) (DASYN161), EC 2.7.7.41
   CTP + proton + 1,2-dihexadec-9-enoyl-sn-glycerol 3-phosphate => CDP-1,2-dihexadec-9-enoylglycerol + Diphosphate  (cytosol)
   Genes: CN67_RS04550
   MetaNetX MNXR68652

49. Phosphatidylglycerol synthase (n-C16:1) (PGSA161), EC 2.7.8.5
   CDP-1,2-dihexadec-9-enoylglycerol + Glycerol 3-phosphate => CMP + proton + Phosphatidylglycerophosphate (dihexadec-9-enoyl, n-C16:1)  (cytosol)
   Genes: CN67_RS13660
   MetaNetX MNXR69697

50. phosphatidylglycerol phosphate phosphatase (n-C16:1) (PGPP161), EC 3.1.3.27
   Water + Phosphatidylglycerophosphate (dihexadec-9-enoyl, n-C16:1) => Phosphatidylglycerol (dihexadec-9-enoyl, n-C16:1) + hydrogenphosphate  (cytosol)
   Genes: CN67_RS11945
   MetaNetX MNXR69685

51. glycerol-3-phosphate acyltransferase (C18:0) (G3PAT180), EC 2.3.1.15
   Glycerol 3-phosphate + Octadecanoyl-ACP (n-C18:0ACP) => 1-octadecanoyl-sn-glycerol 3-phosphate + acyl carrier protein  (cytosol)
   Genes: CN67_RS03425 and CN67_RS08890
   MetaNetX MNXR82926

52. stearoyl-1-acylglycerol-3-phosphate O-acyltransferase (ACOAAGPAT180), EC 2.3.1.51
   1-octadecanoyl-sn-glycerol 3-phosphate + Stearoyl-CoA (n-C18:0CoA) => Coenzyme A + 1,2-dioctadecanoyl-sn-glycerol 3-phosphate  (cytosol)
   Genes: CN67_RS07900
   MetaNetX MNXR94334

53. CDP-diacylglycerol synthetase (n-C18:0) (DASYN180), EC 2.7.7.41
   CTP + proton + 1,2-dioctadecanoyl-sn-glycerol 3-phosphate => CDP-1,2-dioctadecanoylglycerol + Diphosphate  (cytosol)
   Genes: CN67_RS04550
   MetaNetX MNXR82154

54. Phosphatidylglycerol synthase (n-C18:0) (PGSA180), EC 2.7.8.5
   CDP-1,2-dioctadecanoylglycerol + Glycerol 3-phosphate => CMP + proton + Phosphatidylglycerophosphate (dioctadecanoyl, n-C18:0)  (cytosol)
   Genes: CN67_RS13660
   MetaNetX MNXR69698

55. phosphatidylglycerol phosphate phosphatase (n-C18:0) (PGPP180), EC 3.1.3.27
   Water + Phosphatidylglycerophosphate (dioctadecanoyl, n-C18:0) => Phosphatidylglycerol (dioctadecanoyl, n-C18:0) + hydrogenphosphate  (cytosol)
   Genes: CN67_RS11945
   MetaNetX MNXR69686

56. Phosphatidylserine syntase (n-C18:0) (PSSA180), EC 2.7.8.8
   CDP-1,2-dioctadecanoylglycerol + L-serine => CMP + proton + phosphatidylserine (dioctadecanoyl, n-C18:0)  (cytosol)
   MetaNetX MNXR69817

57. Phosphatidylserine decarboxylase (n-C18:0) (PSD180), EC 4.1.1.65
   proton + phosphatidylserine (dioctadecanoyl, n-C18:0) => Carbon dioxide + phosphatidylethanolamine (dioctadecanoyl, n-C18:0)  (cytosol)
   MetaNetX MNXR69806

58. Phosphatidate phosphatase (n-C18:0) (PAPA180), EC 3.1.3.4
   Water + 1,2-dioctadecanoyl-sn-glycerol 3-phosphate => 1,2-Diacyl-sn-glycerol (dioctadecanoyl, n-C18:0) + hydrogenphosphate  (cytosol)
   MetaNetX MNXR94236

59. diacylglycerol kinase (n-C18:0) (DAGK180), EC 2.7.1.107
   1,2-Diacyl-sn-glycerol (dioctadecanoyl, n-C18:0) + ATP => ADP + proton + 1,2-dioctadecanoyl-sn-glycerol 3-phosphate  (cytosol)
   Genes: CN67_RS09440
   MetaNetX MNXR94183

60. 1-octadecanoyl-sn-glycerol 3-phosphate O-acyltransferase (n-C18:0) (AGPAT180), EC 2.3.1.51
   1-octadecanoyl-sn-glycerol 3-phosphate + Octadecanoyl-ACP (n-C18:0ACP) => acyl carrier protein + 1,2-dioctadecanoyl-sn-glycerol 3-phosphate  (cytosol)
   Genes: CN67_RS07900
   MetaNetX MNXR81586

61. glycerol-3-phosphate acyltransferase (C18:1) (G3PAT181), EC 2.3.1.15
   Glycerol 3-phosphate + cis-octadec-11-enoyl-[acyl-carrier protein] (n-C18:1) => 1-octadec-11-enoyl-sn-glycerol 3-phosphate + acyl carrier protein  (cytosol)
   Genes: CN67_RS08890 and CN67_RS03425
   MetaNetX MNXR82928

62. 1-octadec-7-enoyl-sn-glycerol 3-phosphate O-acyltransferase (n-C18:1) (AGPAT181), EC 2.3.1.51
   1-octadec-11-enoyl-sn-glycerol 3-phosphate + cis-octadec-11-enoyl-[acyl-carrier protein] (n-C18:1) => acyl carrier protein + 1,2-dioctadec-11-enoyl-sn-glycerol 3-phosphate  (cytosol)
   Genes: CN67_RS07900
   MetaNetX MNXR81588

63. CDP-diacylglycerol synthetase (n-C18:1) (DASYN181), EC 2.7.7.41
   CTP + proton + 1,2-dioctadec-11-enoyl-sn-glycerol 3-phosphate => CDP-1,2-dioctadec-11-enoylglycerol + Diphosphate  (cytosol)
   Genes: CN67_RS04550
   MetaNetX MNXR68654

64. Phosphatidylglycerol synthase (n-C18:1) (PGSA181), EC 2.7.8.5
   CDP-1,2-dioctadec-11-enoylglycerol + Glycerol 3-phosphate => CMP + proton + Phosphatidylglycerophosphate (dioctadec-11-enoyl, n-C18:1)  (cytosol)
   Genes: CN67_RS13660
   MetaNetX MNXR69699

65. phosphatidylglycerol phosphate phosphatase (n-C18:1) (PGPP181), EC 3.1.3.27
   Water + Phosphatidylglycerophosphate (dioctadec-11-enoyl, n-C18:1) => Phosphatidylglycerol (dioctadec-11-enoyl, n-C18:1) + hydrogenphosphate  (cytosol)
   Genes: CN67_RS11945
   MetaNetX MNXR69687

66. anteisopentadecanoyl-glycerol-3-phosphate O-acyltransferase (G3PATAI15), EC 2.3.1.15
   fa4coa,Anteiso-C15:0 CoA Anteisopentadecanoyl-CoA + Glycerol 3-phosphate + proton => 1-anteisopentadecanoyl-sn-glycerol 3-phosphate (12-methyl-tetradecanoyl, anteiso-C15) + Coenzyme A  (cytosol)
   Genes: CN67_RS08890 and CN67_RS03425
   MetaNetX MNXR28666

67. anteisopentadecanoyl-1-acylglycerol-3-phosphate O-acyltransferase (ACOAAGPATAI15), EC 2.3.1.51
   1-anteisopentadecanoyl-sn-glycerol 3-phosphate (12-methyl-tetradecanoyl, anteiso-C15) + fa4coa,Anteiso-C15:0 CoA Anteisopentadecanoyl-CoA => Coenzyme A + proton + 1,2-dianteisopentadecanoyl-sn-glycerol 3-phosphate (12-methyl-tetradecanoyl, anteiso-C15)  (cytosol)
   Genes: CN67_RS07900
   MetaNetX MNXR28675

68. anteisopentadecanoyl-phosphatidate cytidylyltransferase (DASYNAI15), EC 2.7.7.41
   CTP + proton + 1,2-dianteisopentadecanoyl-sn-glycerol 3-phosphate (12-methyl-tetradecanoyl, anteiso-C15) => CDP-1,2-dianteisopentadecanoylglycerol (12-methyl-tetradecanoyl, anteiso-C15) + Diphosphate  (cytosol)
   Genes: CN67_RS04550
   MetaNetX MNXR80505

69. anteisopentadecanoyl-CDPdiacylglycerolsn-glycerol-3-phosphate 3-phosphatidyltransferase (PGSAAI15), EC 2.7.8.5
   CDP-1,2-dianteisopentadecanoylglycerol (12-methyl-tetradecanoyl, anteiso-C15) + Glycerol 3-phosphate => CMP + proton + Phosphatidylglycerophosphate (12-methyl-tetradecanoyl, anteiso-C15)  (cytosol)
   Genes: CN67_RS13660
   MetaNetX MNXR28720

70. anteisopentadecanoyl-Phosphatidylglycerophosphate phosphohydrolase (PGPPAI15), EC 3.1.3.27
   Water + Phosphatidylglycerophosphate (12-methyl-tetradecanoyl, anteiso-C15) => Phosphatidylglycerol (12-methyl-tetradecanoyl, anteiso-C15) + hydrogenphosphate  (cytosol)
   Genes: CN67_RS11945
   MetaNetX MNXR28726

71. anteisoheptadecanoyl-glycerol-3-phosphate O-acyltransferase (G3PATAI17), EC 2.3.1.15
   fa12coa,Anteiso-C17:0 CoA Anteisoheptadecanoyl-CoA + Glycerol 3-phosphate => 1-anteisoheptadecanoyl-sn-glycerol 3-phosphate (14-methyl-hexadecanoyl, anteiso-C17) + Coenzyme A  (cytosol)
   Genes: CN67_RS08890 and CN67_RS03425
   MetaNetX MNXR28663

72. anteisoheptadecanoyl-1-acylglycerol-3-phosphate O-acyltransferase (ACOAAGPATAI17), EC 2.3.1.51
   1-anteisoheptadecanoyl-sn-glycerol 3-phosphate (14-methyl-hexadecanoyl, anteiso-C17) + fa12coa,Anteiso-C17:0 CoA Anteisoheptadecanoyl-CoA => Coenzyme A + 1,2-dianteisoheptadecanoyl-sn-glycerol 3-phosphate (14-methyl-hexadecanoyl, anteiso-C17)  (cytosol)
   Genes: CN67_RS07900
   MetaNetX MNXR28671

73. anteisoheptadecanoyl-phosphatidate cytidylyltransferase (DASYNAI17), EC 2.7.7.41
   CTP + proton + 1,2-dianteisoheptadecanoyl-sn-glycerol 3-phosphate (14-methyl-hexadecanoyl, anteiso-C17) => CDP-1,2-dianteisoheptadecanoylglycerol (14-methyl-hexadecanoyl, anteiso-C17) + Diphosphate  (cytosol)
   Genes: CN67_RS04550
   MetaNetX MNXR80502

74. anteisoheptadecanoyl-CDPdiacylglycerolsn-glycerol-3-phosphate 3-phosphatidyltransferase (PGSAAI17), EC 2.7.8.5
   CDP-1,2-dianteisoheptadecanoylglycerol (14-methyl-hexadecanoyl, anteiso-C17) + Glycerol 3-phosphate => CMP + proton + Phosphatidylglycerophosphate (14-methyl-hexadecanoyl, anteiso-C17)  (cytosol)
   Genes: CN67_RS13660
   MetaNetX MNXR28717

75. anteisoheptadecanoyl-Phosphatidylglycerophosphate phosphohydrolase (PGPPAI17), EC 3.1.3.27
   Water + Phosphatidylglycerophosphate (14-methyl-hexadecanoyl, anteiso-C17) => Phosphatidylglycerol (14-methyl-hexadecanoyl, anteiso-C17) + hydrogenphosphate  (cytosol)
   Genes: CN67_RS11945
   MetaNetX MNXR28723

76. anteisoheptadecanoyl-CDPdiacylglycerol-serine O-phosphatidyltransferase (PSSAAI17), EC 2.7.8.8
   CDP-1,2-dianteisoheptadecanoylglycerol (14-methyl-hexadecanoyl, anteiso-C17) + L-serine => CMP + proton + Phosphatidylserine (14-methyl-hexadecanoyl, anteiso-C17)  (cytosol)
   MetaNetX MNXR28684

77. anteisoheptadecanoyl-phosphatidylserine decarboxylase (PSDAI17), EC 4.1.1.65
   proton + Phosphatidylserine (14-methyl-hexadecanoyl, anteiso-C17) => Carbon dioxide + Phosphatidylethanolamine (14-methyl-hexadecanoyl, anteiso-C17)  (cytosol)
   MetaNetX MNXR28690

78. anteisoheptadecanoyl-phosphatidic acid phosphatase (PAAI17P), EC 3.1.3.4
   Water + 1,2-dianteisoheptadecanoyl-sn-glycerol 3-phosphate (14-methyl-hexadecanoyl, anteiso-C17) => 1,2-Dianteisoheptadecanoyl-sn-glycerol + hydrogenphosphate  (cytosol)
   MetaNetX MNXR28696

79. anteisoheptadecanoyl-UDP-glucosyltransferase (monoglucosyl) (AIHDUDPMG)
   1,2-Dianteisoheptadecanoyl-sn-glycerol + UDPglucose <=> proton + Monoglucosyl-1,2 dianteisoheptadecanoylglycerol + UDP  (cytosol)
   MetaNetX MNXR80529

80. anteisoheptadecanoyl-UDP-glucosyltransferase (diglucosyl) (AIHDUPDG)
   Monoglucosyl-1,2 dianteisoheptadecanoylglycerol + UDPglucose <=> Diglucosyl-1,2 dianteisoheptadecanoylglycerol + proton + UDP  (cytosol)
   MetaNetX MNXR80520

81. anteisoheptadecanoyl-Diacylglycerol kinase (IAHDGK), EC 2.7.1.107
   1,2-Dianteisoheptadecanoyl-sn-glycerol + ATP => ADP + proton + 1,2-dianteisoheptadecanoyl-sn-glycerol 3-phosphate (14-methyl-hexadecanoyl, anteiso-C17)  (cytosol)
   Genes: CN67_RS09440
   MetaNetX MNXR28711

82. isotetradecanoyl-glycerol-3-phosphate O-acyltransferase (G3PATI14), EC 2.3.1.15
   Glycerol 3-phosphate + proton + fa1coa,Iso-C14:0 CoA Isotetradecanoyl-CoA => 1-isotetradecanoyl-sn-glycerol 3-phosphate (12-methyl-tridecanoyl, iso-C14) + Coenzyme A  (cytosol)
   Genes: CN67_RS08890 and CN67_RS03425
   MetaNetX MNXR28664

83. isotetradecanoyl-1-acylglycerol-3-phosphate O-acyltransferase (ACOAAGPATI14), EC 2.3.1.51
   1-isotetradecanoyl-sn-glycerol 3-phosphate (12-methyl-tridecanoyl, iso-C14) + fa1coa,Iso-C14:0 CoA Isotetradecanoyl-CoA => Coenzyme A + proton + 1,2-diisotetradecanoyl-sn-glycerol 3-phosphate (12-methyl-tridecanoyl, iso-C14)  (cytosol)
   Genes: CN67_RS07900
   MetaNetX MNXR28673

84. isotetradecanoyl-phosphatidate cytidylyltransferase (DASYNI14), EC 2.7.7.41
   CTP + proton + 1,2-diisotetradecanoyl-sn-glycerol 3-phosphate (12-methyl-tridecanoyl, iso-C14) => CDP-1,2-diisotetradecanoylglycerol (12-methyl-tridecanoyl, iso-C14) + Diphosphate  (cytosol)
   Genes: CN67_RS04550
   MetaNetX MNXR80503

85. isotetradecanoyl-CDPdiacylglycerolsn-glycerol-3-phosphate 3-phosphatidyltransferase (PGSAI14), EC 2.7.8.5
   CDP-1,2-diisotetradecanoylglycerol (12-methyl-tridecanoyl, iso-C14) + Glycerol 3-phosphate => CMP + proton + Phosphatidylglycerophosphate (12-methyltridecanoyl, iso-C14)  (cytosol)
   Genes: CN67_RS13660
   MetaNetX MNXR28718

86. isotetradecanoyl-Phosphatidylglycerophosphate phosphohydrolase (PGPPI14), EC 3.1.3.27
   Water + Phosphatidylglycerophosphate (12-methyltridecanoyl, iso-C14) => Phosphatidylglycerol (12-methyltridecanoyl, iso-C14) + hydrogenphosphate  (cytosol)
   Genes: CN67_RS11945
   MetaNetX MNXR28724

87. isopentadecanoyl-glycerol-3-phosphate O-acyltransferase (G3PATI15), EC 2.3.1.15
   Glycerol 3-phosphate + proton + fa3coa,Iso-C15:0 CoA Isopentadecanoyl-CoA => 1-isopentadecanoyl-sn-glycerol 3-phosphate (13-methyl-tetradecanoyl, iso-C15) + Coenzyme A  (cytosol)
   Genes: CN67_RS03425 and CN67_RS08890
   MetaNetX MNXR28665

88. isopentadecanoyl-1-acylglycerol-3-phosphate O-acyltransferase (ACOAAGPATI15), EC 2.3.1.51
   1-isopentadecanoyl-sn-glycerol 3-phosphate (13-methyl-tetradecanoyl, iso-C15) + fa3coa,Iso-C15:0 CoA Isopentadecanoyl-CoA => Coenzyme A + proton + 1,2-diisopentadecanoyl-sn-glycerol 3-phosphate (13-methyl-tetradecanoyl, iso-C15)  (cytosol)
   Genes: CN67_RS07900
   MetaNetX MNXR28674

89. isopentadecanoyl-phosphatidate cytidylyltransferase (DASYNI15), EC 2.7.7.41
   CTP + proton + 1,2-diisopentadecanoyl-sn-glycerol 3-phosphate (13-methyl-tetradecanoyl, iso-C15) => CDP-1,2-diisopentadecanoylglycerol (13-methyl-tetradecanoyl, iso-C15) + Diphosphate  (cytosol)
   Genes: CN67_RS04550
   MetaNetX MNXR80504

90. isopentadecanoyl-CDPdiacylglycerolsn-glycerol-3-phosphate 3-phosphatidyltransferase (PGSAI15), EC 2.7.8.5
   CDP-1,2-diisopentadecanoylglycerol (13-methyl-tetradecanoyl, iso-C15) + Glycerol 3-phosphate => CMP + proton + Phosphatidylglycerophosphate (13-methyltetradecanoyl, iso-C15)  (cytosol)
   Genes: CN67_RS13660
   MetaNetX MNXR28719

91. isopentadecanoyl-Phosphatidylglycerophosphate phosphohydrolase (PGPPI15), EC 3.1.3.27
   Water + Phosphatidylglycerophosphate (13-methyltetradecanoyl, iso-C15) => Phosphatidylglycerol (13-methyltetradecanoyl, iso-C15) + hydrogenphosphate  (cytosol)
   Genes: CN67_RS11945
   MetaNetX MNXR28725

92. isohexadecanoyl-glycerol-3-phosphate O-acyltransferase (G3PATI16), EC 2.3.1.15
   Glycerol 3-phosphate + proton + fa6coa,Iso-C16:0 CoA Isohexadecanoyl-CoA => 1-isohexadecanoyl-sn-glycerol 3-phosphate (14-methyl-pentadecanoyl, iso-C16) + Coenzyme A  (cytosol)
   Genes: CN67_RS03425 and CN67_RS08890
   MetaNetX MNXR28667

93. isohexadecanoyl-1-acylglycerol-3-phosphate O-acyltransferase (ACOAAGPATI16), EC 2.3.1.51
   1-isohexadecanoyl-sn-glycerol 3-phosphate (14-methyl-pentadecanoyl, iso-C16) + fa6coa,Iso-C16:0 CoA Isohexadecanoyl-CoA => Coenzyme A + proton + 1,2-diisohexadecanoyl-sn-glycerol 3-phosphate (14-methyl-pentadecanoyl, iso-C16)  (cytosol)
   Genes: CN67_RS07900
   MetaNetX MNXR28676

94. isohexadecanoyl-phosphatidate cytidylyltransferase (DASYNI16), EC 2.7.7.41
   CTP + proton + 1,2-diisohexadecanoyl-sn-glycerol 3-phosphate (14-methyl-pentadecanoyl, iso-C16) => CDP-1,2-diisohexadecanoylglycerol (14-methyl-pentadecanoyl, iso-C16) + Diphosphate  (cytosol)
   Genes: CN67_RS04550
   MetaNetX MNXR80506

95. isohexadecanoyl-CDPdiacylglycerolsn-glycerol-3-phosphate 3-phosphatidyltransferase (PGSAI16), EC 2.7.8.5
   CDP-1,2-diisohexadecanoylglycerol (14-methyl-pentadecanoyl, iso-C16) + Glycerol 3-phosphate => CMP + proton + Phosphatidylglycerophosphate (14-methylpentadecanoyl, iso-C16)  (cytosol)
   Genes: CN67_RS13660
   MetaNetX MNXR28721

96. isohexadecanoyl-Phosphatidylglycerophosphate phosphohydrolase (PGPPI16), EC 3.1.3.27
   Water + Phosphatidylglycerophosphate (14-methylpentadecanoyl, iso-C16) => Phosphatidylglycerol (14-methylpentadecanoyl, iso-C16) + hydrogenphosphate  (cytosol)
   Genes: CN67_RS11945
   MetaNetX MNXR28727

97. isoheptadecanoyl-glycerol-3-phosphate O-acyltransferase (G3PATI17), EC 2.3.1.15
   Glycerol 3-phosphate + fa11coa, Iso-C17:0 CoA Isoheptadecanoyl-CoA => 1-isoheptadecanoyl-sn-glycerol 3-phosphate (15-methyl-hexadecanoyl, iso-C17) + Coenzyme A  (cytosol)
   Genes: CN67_RS03425 and CN67_RS08890
   MetaNetX MNXR28662

98. isoheptadecanoyl-1-acylglycerol-3-phosphate O-acyltransferase (ACOAAGPATI17), EC 2.3.1.51
   1-isoheptadecanoyl-sn-glycerol 3-phosphate (15-methyl-hexadecanoyl, iso-C17) + fa11coa, Iso-C17:0 CoA Isoheptadecanoyl-CoA => Coenzyme A + 1,2-diisoheptadecanoyl-sn-glycerol 3-phosphate (15-methyl-hexadecanoyl, iso-C17)  (cytosol)
   Genes: CN67_RS07900
   MetaNetX MNXR28672

99. isoheptadecanoyl-phosphatidate cytidylyltransferase (DASYNI17), EC 2.7.7.41
   CTP + proton + 1,2-diisoheptadecanoyl-sn-glycerol 3-phosphate (15-methyl-hexadecanoyl, iso-C17) => CDP-1,2-diisoheptadecanoylglycerol (15-methyl-hexadecanoyl, iso-C17) + Diphosphate  (cytosol)
   Genes: CN67_RS04550
   MetaNetX MNXR80501

100. isoheptadecanoyl-CDPdiacylglycerolsn-glycerol-3-phosphate 3-phosphatidyltransferase (PGSAI17), EC 2.7.8.5
   CDP-1,2-diisoheptadecanoylglycerol (15-methyl-hexadecanoyl, iso-C17) + Glycerol 3-phosphate => CMP + proton + Phosphatidylglycerophosphate (15-methyl-hexadecanoyl, iso-C17)  (cytosol)
   Genes: CN67_RS13660
   MetaNetX MNXR28716

101. isoheptadecanoyl-Phosphatidylglycerophosphate phosphohydrolase (PGPPI17), EC 3.1.3.27
   Water + Phosphatidylglycerophosphate (15-methyl-hexadecanoyl, iso-C17) => Phosphatidylglycerol (15-methyl-hexadecanoyl, iso-C17) + hydrogenphosphate  (cytosol)
   Genes: CN67_RS11945
   MetaNetX MNXR28722

102. isoheptadecanoyl-CDPdiacylglycerol-serine O-phosphatidyltransferase (PSSAI17), EC 2.7.8.8
   CDP-1,2-diisoheptadecanoylglycerol (15-methyl-hexadecanoyl, iso-C17) + L-serine => CMP + proton + Phosphatidylserine (15-methyl-hexadecanoyl, iso-C17)  (cytosol)
   MetaNetX MNXR28683

103. isoheptadecanoyl-phosphatidylserine decarboxylase (PSDI17), EC 4.1.1.65
   proton + Phosphatidylserine (15-methyl-hexadecanoyl, iso-C17) => Carbon dioxide + Phosphatidylethanolamine (15-methyl-hexadecanoyl, iso-C17)  (cytosol)
   MetaNetX MNXR28689

104. isoheptadecanoyl-phosphatidic acid phosphatase (PAI17P), EC 3.1.3.4
   Water + 1,2-diisoheptadecanoyl-sn-glycerol 3-phosphate (15-methyl-hexadecanoyl, iso-C17) => 1,2-Diisoheptadecanoyl-sn-glycerol + hydrogenphosphate  (cytosol)
   MetaNetX MNXR28695

105. isoheptadecanoyl-Diacylglycerol kinase (IHDGK), EC 2.7.1.107
   1,2-Diisoheptadecanoyl-sn-glycerol + ATP => ADP + proton + 1,2-diisoheptadecanoyl-sn-glycerol 3-phosphate (15-methyl-hexadecanoyl, iso-C17)  (cytosol)
   Genes: CN67_RS09440
   MetaNetX MNXR28710

106. glycerol-3-phosphate cytidylyltransferase (G3PCT), EC 2.7.7.39
   CTP + Glycerol 3-phosphate + proton => CDPglycerol + Diphosphate  (cytosol)
   MetaNetX MNXR99874

107. Glycerol-3-Phosphate Dehydrogenase (NAD) (G3PD1), EC 1.1.1.94
   Glycerol 3-phosphate + Nicotinamide adenine dinucleotide <=> Dihydroxyacetone phosphate + proton + Nicotinamide adenine dinucleotide - reduced  (cytosol)
   Genes: CN67_RS13005
   MetaNetX MNXR2438

108. glycerol-3-phosphate dehydrogenase (NADP) (G3PD2), EC 1.1.1.94
   Glycerol 3-phosphate + Nicotinamide adenine dinucleotide phosphate => Dihydroxyacetone phosphate + proton + Nicotinamide adenine dinucleotide phosphate - reduced  (cytosol)
   Genes: CN67_RS13005
   Rhea 11099; KEGG R00844; MetaNetX MNXR99877

109. glycerol 3 phosphate oxidase (G3PO), EC 1.1.3.21
   Glycerol 3-phosphate + O2 => Dihydroxyacetone phosphate + Hydrogen peroxide  (cytosol)
   Genes: CN67_RS13465
   MetaNetX MNXR14674

110. apolipoprotein N acyl transferase (APAT), EC 2.3.1.-
   Acetyl-CoA + Water + 2,3,4,5-Tetrahydrodipicolinate <=> N Acetyl L 2 amino 6 oxopimelate + Coenzyme A  (cytosol)
   Genes: 760878.3.21.peg
   MetaNetX MNXR7835

111. diacylglycerol kinase (n-C12:0) (DAGK120), EC 2.7.1.107
   1,2-Diacyl-sn-glycerol (didodecanoyl, n-C12:0) + ATP => ADP + proton + 1,2-didodecanoyl-sn-glycerol 3-phosphate  (cytosol)
   Genes: CN67_RS09440
   MetaNetX MNXR94179

112. diacylglycerol kinase (n-C14:0) (DAGK140), EC 2.7.1.107
   1,2-Diacyl-sn-glycerol (ditetradecanoyl, n-C14:0) + ATP => ADP + proton + 1,2-ditetradecanoyl-sn-glycerol 3-phosphate  (cytosol)
   Genes: CN67_RS09440
   MetaNetX MNXR94180

113. diacylglycerol kinase (n-C14:1) (DAGK141), EC 2.7.1.107
   1,2-Diacyl-sn-glycerol (ditetradec-7-enoyl, n-C14:1) + ATP => ADP + proton + 1,2-ditetradec-7-enoyl-sn-glycerol 3-phosphate  (cytosol)
   Genes: CN67_RS09440
   MetaNetX MNXR94181

114. diacylglycerol kinase (n-C16:0) (DAGK160), EC 2.7.1.107
   1,2-Diacyl-sn-glycerol (dihexadecanoyl, n-C16:0) + ATP => ADP + proton + 1,2-dihexadecanoyl-sn-glycerol 3-phosphate  (cytosol)
   Genes: CN67_RS09440
   MetaNetX MNXR82117

115. diacylglycerol kinase (n-C16:1) (DAGK161), EC 2.7.1.107
   1,2-Diacyl-sn-glycerol (dihexadec-9-enoyl, n-C16:1) + ATP => ADP + proton + 1,2-dihexadec-9-enoyl-sn-glycerol 3-phosphate  (cytosol)
   Genes: CN67_RS09440
   MetaNetX MNXR94182

116. diacylglycerol kinase (n-C18:1) (DAGK181), EC 2.7.1.107
   1,2-Diacyl-sn-glycerol (dioctadec-11-enoyl, n-C18:1) + ATP => ADP + proton + 1,2-dioctadec-11-enoyl-sn-glycerol 3-phosphate  (cytosol)
   Genes: CN67_RS09440
   MetaNetX MNXR94184

117. Glycerophosphodiester Phosphodiesterase (Glycerophosphocholine) (GPDDA1), EC 3.1.4.2, 3.1.4.46
   sn-Glycero-3-phosphocholine + Water => Choline + Glycerol 3-phosphate + proton  (cytosol)
   Genes: CN67_RS12005 or CN67_RS09565
   Rhea 16064; KEGG R01030; MetaNetX MNXR100410

118. Glycerophosphodiester phosphodiesterase (Glycerophosphoethanolamine) (GPDDA2), EC 3.1.4.46
   sn-Glycero-3-phosphoethanolamine + Water => Ethanolamine + Glycerol 3-phosphate + proton  (cytosol)
   Genes: CN67_RS12005 or CN67_RS09565
   MetaNetX MNXR2803

119. Glycerophosphodiester phosphodiesterase (Glycerophosphoglycerol) (GPDDA4), EC 3.1.4.46
   Glycerophosphoglycerol + Water => Glycerol 3-phosphate + Glycerol + proton  (cytosol)
   Genes: CN67_RS12005 or CN67_RS09565
   MetaNetX MNXR69183

120. anteisopentadecanoyl-Diacylglycerol kinase (IAPDGK), EC 2.7.1.107
   1,2-Dianteisopentadecanoyl-sn-glycerol + ATP => ADP + proton + 1,2-dianteisopentadecanoyl-sn-glycerol 3-phosphate (12-methyl-tetradecanoyl, anteiso-C15)  (cytosol)
   Genes: CN67_RS09440
   MetaNetX MNXR28714

121. isohexadecanoyl-Diacylglycerol kinase (IHXDGK), EC 2.7.1.107
   1,2-Diisohexadecanoyl-sn-glycerol + ATP => ADP + proton + 1,2-diisohexadecanoyl-sn-glycerol 3-phosphate (14-methyl-pentadecanoyl, iso-C16)  (cytosol)
   Genes: CN67_RS09440
   MetaNetX MNXR28715

122. isopentadecanoyl-Diacylglycerol kinase (IPDGK), EC 2.7.1.107
   1,2-Diisopentadecanoyl-sn-glycerol + ATP => ADP + proton + 1,2-diisopentadecanoyl-sn-glycerol 3-phosphate (13-methyl-tetradecanoyl, iso-C15)  (cytosol)
   Genes: CN67_RS09440
   MetaNetX MNXR28713

123. isotetradecanoyl-Diacylglycerol kinase (ITDGK), EC 2.7.1.107
   1,2-Diisotetradecanoyl-sn-glycerol + ATP => ADP + proton + 1,2-diisotetradecanoyl-sn-glycerol 3-phosphate (12-methyl-tridecanoyl, iso-C14)  (cytosol)
   Genes: CN67_RS09440
   MetaNetX MNXR28712

Genes: CN67_RS05165, CN67_RS07900, 760878.3.21.peg, CN67_RS04245, CN67_RS09440, CN67_RS04550, CN67_RS08890, CN67_RS03425, CN67_RS13005, CN67_RS13465, CN67_RS04510, CN67_RS13470, CN67_RS12005, CN67_RS09565, CN67_RS11945, CN67_RS13660